One subsystem of AGORA2 Lactobacillus jensenii JV V16, a genome-scale metabolic model of Lactobacillus jensenii JV V16, version 2.01: 8 reactions and 10 genes.
Reactions are grouped by the subsystem they have in other AGORA2 strains.

1. ATP synthase (four protons for one ATP), EC 3.6.3.14
   ADP [cytoplasm] + 4 H+ [extracellular] + phosphate [cytoplasm] → ATP [cytoplasm] + H2O [cytoplasm] + 3 H+ [cytoplasm]
   Genes: unknown gene and HMPREF0526_RS04165 and unknown genes and HMPREF0526_RS04150 and unknown gene and HMPREF0526_RS04155 and HMPREF0526_RS04170 and HMPREF0526_RS04160

2. Fe2 NAD oxidoreductase
   2 Fe2+ + H+ + NAD+ ⇌ 2 Fe3+ + NADH  (cytoplasm)
   Genes: HMPREF0526_RS05155

3. flavin reductase (NAD), EC 1.5.1.36, 1.5.1.41
   H+ + NADH + Riboflavin → NAD+ + Reduced riboflavin  (cytoplasm)
   Genes: HMPREF0526_RS06245

4. ferredoxin oxidoreductase, EC 1.18.1.2
   Reduced ferredoxin + NADP+ ⇌ Oxidized ferredoxin + H+ + NADPH  (cytoplasm)
   Genes: WP_048588195.1

5. NADH dehydrogenase (menaquinone-8 & 0 protons), EC 1.6.5.3
   H+ + Menaquinone 8 + NADH → Menaquinol 8 + NAD+  (cytoplasm)
   Genes: HMPREF0526_RS03430

6. NADH dehydrogenase (ubiquinone-8 ), EC 1.6.5.3
   H+ + NADH + Ubiquinone-8 → NAD+ + Ubiquinol-8  (cytoplasm)
   Genes: HMPREF0526_RS03430

7. NADH dehydrogenase (demethylmenaquinone-8 & 0 protons), EC 1.6.5.3
   2-Demethylmenaquinone 8 + H+ + NADH → 2-Demethylmenaquinol 8 + NAD+  (cytoplasm)
   Genes: HMPREF0526_RS03430

8. sn-glycerol 3-phosphate:quinone oxidoreductase
   Glycerol 3-phosphate + Chinone ⇌ Dihydroxyacetone phosphate + Hydroquinone  (cytoplasm)
   Genes: WP_006587007.1

Genes: HMPREF0526_RS04165, HMPREF0526_RS04150, HMPREF0526_RS04155, HMPREF0526_RS04170, HMPREF0526_RS04160, HMPREF0526_RS05155, HMPREF0526_RS06245, WP_048588195.1, HMPREF0526_RS03430, WP_006587007.1

Subsystem: Respiration